A KEGG organism pathway
Organism: Microbacterium sp. PAMC 28756 (Prokaryotes > Bacteria > Actinomycetota > Microbacterium)
Genes are placed on KEGG's reference pathway by orthology. The organism may not use every step.

Interactions and regulation (reference wiring, genes placed by orthology):
- Orthophosphate is linked to the complex of AXH82_01705 [pstB] + AXH82_01700 [pstA] + AXH82_01695 [pstC] + AXH82_01690 [pstS] (relation type not given).
- L-Glutamine is linked to the complex of AXH82_08675 [glnQ] + AXH82_08670 [glnH] (relation type not given).
- Orthophosphoric monoester is linked to the complex of AXH82_03385 [phnC] + AXH82_03380 [phnE] + AXH82_03390 [phnD] (relation type not given).
- Alkanesulfonate is linked to the complex of AXH82_16615 [ssuB] + AXH82_16605 [ssuC] + AXH82_16610 [ssuA] (relation type not given).
- Fe3+ is linked to the complex of AXH82_08110 [afuC] + AXH82_08105 [afuB] + AXH82_08115 [afuA] (relation type not given).
- L-Cystine is linked to the complex of glnQ + AXH82_02580 [tcyB] + AXH82_02585 [tcyA] (relation type not given).
- L-Glutamate is linked to the complex of AXH82_00415 [gluA] + AXH82_00400 [gluD] + AXH82_00405 [gluC] + AXH82_00410 [gluB] (relation type not given).
- Maltose/Maltodextrin is linked to AXH82_01595 [msmX] (relation type not given).
- Betaine/Choline/L-Proline is linked to the complex of AXH82_07590 [proW] + AXH82_07595 [proX] (relation type not given).
- Betaine/Choline/L-Proline is linked to the complex of AXH82_07425 [opuA] + AXH82_07430 [opuBD]/AXH82_07435 [opuBD] + AXH82_07440 [opuC] (relation type not given).
- Galactose oligosaccharide/Cyclomaltodextrin/Maltodextrin is linked to the complex of AXH82_01595 [msmX] + AXH82_03045 [ganQ] + AXH82_03050 [ganP] + AXH82_03055 [cycB] (relation type not given).
- L-Valine/L-Leucine/L-Isoleucine is linked to the complex of AXH82_11415 [livF]/AXH82_10750 [livF] + AXH82_11420 [livG]/AXH82_10755 [livG] + AXH82_11420 [livG]/AXH82_10760 [livM] + AXH82_11425 [livH]/AXH82_10765 [livH] + AXH82_11430 [livK]/AXH82_10745 [livK] (relation type not given).
- Melibiose/Raffinose/Isomaltotriose is linked to the complex of AXH82_01595 [msmX] + AXH82_04360 [msmG] group (AXH82_04360 [msmG], AXH82_02800 [msmG], AXH82_05285 [msmG], AXH82_06745 [msmG], AXH82_06870 [msmG], AXH82_05845 [msmG], AXH82_06770 [msmG]) + AXH82_04355 [msmF] group (AXH82_04355 [msmF], AXH82_02805 [msmF], AXH82_05290 [msmF], AXH82_06740 [msmF], AXH82_06775 [msmF], AXH82_06865 [msmF], AXH82_05850 [msmF]) + AXH82_02810 [msmE] group (AXH82_02810 [msmE], AXH82_05295 [msmE], AXH82_06735 [msmE], AXH82_06780 [msmE], AXH82_06875 [msmE], AXH82_05855 [msmE], AXH82_04350 [msmE]) (relation type not given).
- Mannitol/D-Sorbitol is linked to AXH82_01595 [msmX] (relation type not given).
- D-Methionine is linked to the complex of AXH82_00990 [metN] + AXH82_00985 [metI] + AXH82_00995 [metQ] (relation type not given).
- Sucrose/Maltose/alpha,alpha-Trehalose is linked to the complex of AXH82_02530 [aglE] + AXH82_01595 [msmX] + AXH82_02520 [aglG] + AXH82_02525 [aglF] (relation type not given).
- Oligopeptide is linked to the complex of AXH82_12120 [oppF] + AXH82_12115 [oppC] + AXH82_12110 [oppB] + AXH82_12105 [oppA] (relation type not given).
- Glutathione is linked to the complex of AXH82_16050 [gsiA] + AXH82_16045 [gsiD] + AXH82_16040 [gsiC] + AXH82_16055 [gsiB] (relation type not given).
- Cellobiose is linked to the complex of AXH82_01595 [msmX] + AXH82_08595 [cebG] + AXH82_08590 [cebF] + AXH82_08585 [cebE] (relation type not given).
- Chitobiose is linked to the complex of AXH82_05060 [chiG] + AXH82_05055 [chiF] + AXH82_05050 [chiE] (relation type not given).
- alpha-1,5-L-Arabinobiose/alpha-1,5-L-Arabinotriose/alpha-1,5-L-Arabinotetraose is linked to AXH82_01595 [msmX] (relation type not given).
- Chitobiose is linked to the complex of AXH82_07925 [dasC]/AXH82_10275 [dasC] + AXH82_07920 [dasB]/AXH82_10270 [dasB] + AXH82_07915 [dasA]/AXH82_10265 [dasA] + AXH82_01595 [msmX] (relation type not given).
- Coelichelin/Fe-enterobactin is linked to the complex of AXH82_08360 [fagD] + AXH82_08365 [fepD] + AXH82_08375 [fepC] + AXH82_08370 [fepG] (relation type not given).
- Fe(III)hydroxamate is linked to the complex of AXH82_08390 [fhuD] + AXH82_08395 [fhuB] + fecE (relation type not given).
- D-Glucose/D-Mannose is linked to AXH82_01595 [msmX] (relation type not given).
- Adenosine/Inosine/Uridine is linked to the complex of AXH82_00825 [bmpA] + AXH82_00810 [nupC] + AXH82_00820 [nupA] + AXH82_00815 [nupB] (relation type not given).
- AI-2/D-Ribose/D-Xylose is linked to the complex of AXH82_01240 [rbsA]/AXH82_04480 [rbsA]/AXH82_06825 [rbsA] + AXH82_04475 [rbsC]/AXH82_06820 [rbsC]/AXH82_06830 [rbsC] + AXH82_04470 [rbsB]/AXH82_01225 [rbsB]/AXH82_06815 [rbsB] (relation type not given).
- Biotin is linked to the complex of AXH82_15760 [bioN] + AXH82_15765 [bioM] + AXH82_07410 [bioY] (relation type not given).
- D-Rhamnose is linked to the complex of AXH82_09550 [rhaT] + AXH82_09540 [rhaQ] + AXH82_09545 [rhaP] + AXH82_09535 [rhaS] (relation type not given).
- Biotin is linked to the complex of AXH82_08965 [ecfT]/AXH82_04655 [ecfT] + AXH82_07410 [bioY] (relation type not given).
- myo-Inositol is linked to the complex of AXH82_05710 [inositol transport system ATP-binding protein] + rbsC + AXH82_05700 [inositol transport system substrate-binding protein] (relation type not given).

Genes:
- AXH82_16610: ABC transporter substrate-binding protein [K15553]
- AXH82_16605: nitrate ABC transporter permease [K15554]
- AXH82_16615: ABC transporter [K15555; EC 7.6.2.14]
- AXH82_08115: ABC transporter substrate-binding protein [K02012]
- AXH82_08105: iron ABC transporter permease [K02011]
- AXH82_08110: ABC transporter [K02010; EC 7.2.2.7]
- AXH82_07595: glycine/betaine ABC transporter substrate-binding protein [K02002]
- AXH82_07590: glycine/betaine ABC transporter [K02001]
- AXH82_07440: glycine/betaine ABC transporter [K05845]
- AXH82_07430: ABC transporter permease [K05846]
- AXH82_07435: glycine/betaine ABC transporter permease [K05846]
- AXH82_07425: ABC transporter ATP-binding protein [K05847; EC 7.6.2.9]
- AXH82_01595: sugar ABC transporter ATP-binding protein [K10112; EC 7.5.2.-]
- AXH82_03055: ABC transporter substrate-binding protein [K15770]
- AXH82_03050: maltose ABC transporter permease [K15771]
- AXH82_03045: sugar ABC transporter permease [K15772]
- AXH82_02810: hypothetical protein [K10117]
- AXH82_05295: sugar ABC transporter sugar-binding protein [K10117]
- AXH82_06735: hypothetical protein [K10117]
- AXH82_06780: hypothetical protein [K10117]
- AXH82_06875: hypothetical protein [K10117]
- AXH82_05855: carbohydrate-binding protein [K10117]
- AXH82_04350: hypothetical protein [K10117]
- AXH82_04355: bicyclomycin resistance protein [K10118]
- AXH82_02805: ABC transporter permease [K10118]
- AXH82_05290: ABC transporter permease [K10118]
- AXH82_06740: sugar ABC transporter permease [K10118]
- AXH82_06775: sugar ABC transporter permease [K10118]
- AXH82_06865: sugar ABC transporter permease [K10118]
- AXH82_05850: sugar ABC transporter permease [K10118]
- AXH82_04360: transporter [K10119]
- AXH82_02800: ABC transporter permease [K10119]
- AXH82_05285: sugar ABC transporter permease [K10119]
- AXH82_06745: sugar ABC transporter permease [K10119]
- AXH82_06870: sugar ABC transporter permease [K10119]
- AXH82_05845: ABC transporter permease [K10119]
- AXH82_06770: sugar ABC transporter permease [K10119]
- AXH82_02530: sugar ABC transporter substrate-binding protein [K10232]
- AXH82_02525: ABC transporter permease [K10233]
- AXH82_02520: sugar ABC transporter permease [K10234]
- AXH82_08585: sugar-binding protein [K10240]
- AXH82_08590: ABC transporter permease [K10241]
- AXH82_08595: sugar ABC transporter permease [K10242]
- AXH82_07915: hypothetical protein [K17329]
- AXH82_10265: sugar ABC transporter substrate-binding protein [K17329]
- AXH82_07920: hypothetical protein [K17330]
- AXH82_10270: sugar ABC transporter permease [K17330]
- AXH82_07925: sugar ABC transporter permease [K17331]
- AXH82_10275: sugar ABC transporter permease [K17331]
- AXH82_05050: hypothetical protein [K17244]
- AXH82_05055: ABC transporter permease [K17245]
- AXH82_05060: ABC transporter permease [K17246]
- AXH82_01025: sugar ABC transporter substrate-binding protein [K10546]
- AXH82_01030: sugar ABC transporter permease [K10547]
- AXH82_01035: ABC transporter ATP-binding protein [K10548; EC 7.5.2.-]
- AXH82_00825: hypothetical protein [K07335]
- AXH82_00815: ABC transporter permease [K23535]
- AXH82_00810: ABC transporter permease [K23536]
- AXH82_00820: heme ABC transporter ATP-binding protein [K23537]
- AXH82_04470: LacI family transcriptional regulator [K10439]
- AXH82_01225: ABC transporter substrate-binding protein [K10439]
- AXH82_06815: LacI family transcriptional regulator [K10439]
- AXH82_04475: ribose ABC transporter permease [K10440]
- AXH82_06820: hypothetical protein [K10440]
- AXH82_06830: hypothetical protein [K10440]
- AXH82_01240: sugar ABC transporter ATP-binding protein [K10441; EC 7.5.2.7]
- AXH82_04480: D-ribose transporter ATP-binding protein [K10441; EC 7.5.2.7]
- AXH82_06825: hypothetical protein [K10441; EC 7.5.2.7]
- AXH82_04540: ribose pyranase [K06726; EC 5.4.99.62]
- AXH82_09535: sugar ABC transporter substrate-binding protein [K10559]
- AXH82_09545: ATPase [K10560]
- AXH82_09540: ATPase [K10561]
- AXH82_09550: D-ribose transporter ATP-binding protein [K10562; EC 7.5.2.-]
- AXH82_05700: sugar ABC transporter substrate-binding protein [K17213]
- rbsC (AXH82_05705): ribose ABC transporter permease [K17214]
- AXH82_05710: D-ribose transporter ATP-binding protein [K17215]
- AXH82_01690: phosphate ABC transporter substrate-binding protein [K02040]
- AXH82_01695: phosphate ABC transporter permease [K02037]
- AXH82_01700: phosphate ABC transporter permease [K02038]
- AXH82_01705: phosphate import ATP-binding protein PstB [K02036; EC 7.3.2.1]
- AXH82_03390: phosphate/phosphite/phosphonate ABC transporter substrate-binding protein [K02044]
- AXH82_03380: phosphate starvation-inducible protein PhoH [K02042]
- AXH82_03385: phosphonate ABC transporter [K02041; EC 7.3.2.2]
- AXH82_08670: glutamine ABC transporter permease [K10036, K10037]
- AXH82_08675: peptide ABC transporter ATP-binding protein [K10038; EC 7.4.2.1]
- AXH82_00410: ABC transporter substrate-binding protein [K10005]
- AXH82_00405: amino acid ABC transporter permease [K10006]
- AXH82_00400: amino acid ABC transporter permease [K10007]
- AXH82_00415: glutamate ABC transporter ATP-binding protein [K10008; EC 7.4.2.1]
- AXH82_02585: polar amino acid ABC transporter substrate-binding protein [K02424]
- AXH82_02580: amino acid ABC transporter permease [K10009]
- glnQ (AXH82_02575): glutamine ABC transporter ATP-binding protein [K10010; EC 7.4.2.1]
- AXH82_11430: branched-chain amino acid ABC transporter substrate-binding protein [K01999]
- AXH82_10745: amino acid ABC transporter substrate-binding protein [K01999]
- AXH82_11425: inner-membrane translocator [K01997]
- AXH82_10765: branched-chain amino acid ABC transporter permease [K01997]
- AXH82_11420: branched-chain amino acid ABC transporter permease [K01995, K01998]
- AXH82_10760: branched-chain amino acid ABC transporter permease [K01998]
- AXH82_10755: ABC transporter ATP-binding protein [K01995]
- AXH82_11415: ABC transporter ATP-binding protein [K01996]
- AXH82_10750: ABC transporter ATP-binding protein [K01996]
- AXH82_00995: methionine ABC transporter substrate-binding protein [K02073]
- AXH82_00985: methionine ABC transporter ATP-binding protein [K02072]
- AXH82_00990: methionine ABC transporter ATP-binding protein [K02071]
- AXH82_12105: ABC transporter substrate-binding protein [K15580]
- AXH82_12110: ABC transporter permease [K15581]
- AXH82_12115: peptide ABC transporter permease [K15582]
- AXH82_12120: ABC transporter ATP-binding protein [K10823, K15583]
- AXH82_16055: ABC transporter substrate-binding protein [K13889]
- AXH82_16040: ABC transporter permease [K13890]
- AXH82_16045: peptide ABC transporter permease [K13891]
- AXH82_16050: peptide ABC transporter ATP-binding protein [K13892]
- AXH82_08360: ABC transporter substrate-binding protein [K25286]
- AXH82_08365: iron ABC transporter permease [K23186]
- AXH82_08370: ABC transporter permease [K23187]
- AXH82_08375: iron dicitrate ABC transporter ATP-binding protein [K23188; EC 7.2.2.17, 7.2.2.-]
- AXH82_08390: Fe3+-hydroxamate ABC transporter [K23227]
- AXH82_08395: ABC transporter permease [K23228]
- fecE (AXH82_08385): iron-dicitrate transporter ATP-binding subunit [K10829; EC 7.2.2.16]
- AXH82_07410: BioY family transporter [K03523]
- AXH82_15760: hypothetical protein [K16783]
- AXH82_15765: energy-coupling factor ABC transporter ATP-binding protein [K16784; EC 7.6.2.-]
- AXH82_08965: cobalt ABC transporter permease [K16785]
- AXH82_04655: ABC transporter [K16785]
- AXH82_00515: cell division protein FtsX [K09811]
- AXH82_00520: cell division ATP-binding protein FtsE [K09812]
- AXH82_04680: multidrug ABC transporter ATP-binding protein [K18887]
- AXH82_04675: multidrug ABC transporter ATP-binding protein [K18888]
- AXH82_03915: ABC transporter [K16012]
- AXH82_03920: ABC transporter ATP-binding protein [K16013]
- AXH82_04775: hypothetical protein [K18230]

Compounds on the reference map, across all species:
Orthophosphate; L-Glutamate; D-Glucose; Heme; Manganese; Glycine; Zinc cation; L-Alanine; L-Lysine; L-Aspartate; Glutathione; Sulfate; L-Arginine; L-Glutamine; L-Serine; Copper; L-Ornithine; L-Phenylalanine; Urea; Nitrite; Sucrose; sn-Glycerol 3-phosphate; D-Fructose; Oligopeptide; Dipeptide; Choline; Glycerol; Biotin; D-Ribose; L-Leucine; Putrescine; L-Histidine; myo-Inositol; N-Acetyl-D-glucosamine; L-Proline; L-Amino acid; D-Mannose; Cobalt ion; D-Xylose; L-Valine; Cellobiose; L-Threonine; Maltose; Adenosine; Lactose; Nitrate; Taurine; Riboflavin; L-Arabinose; HCO3-; Nickel; Inosine; Uridine; Spermidine; Thiosulfate; Deoxyguanosine; D-Galacturonate; Lipopolysaccharide; Thiamine; Xylitol; Guanosine; Mannitol; L-Isoleucine; 5-Aminolevulinate; Pectate; Cytidine; Carnitine; L-Cystine; Raffinose; Erythritol; Deoxyuridine; Deoxyadenosine; Betaine; D-Sorbitol; D-Methionine; Phospholipid; Deoxycytidine; Choline sulfate; Cyclomaltodextrin; alpha,alpha-Trehalose; Orthophosphoric monoester; Hydroxyproline; Inositol 1-phosphate; 4-Trimethylammoniobutanoate; 4-Amino-5-hydroxymethyl-2-methylpyrimidine; Sodium cation; Cyanate; D-Allose; Phthalate; Xylobiose; Bacitracin; Chitobiose; Nopaline; D-Rhamnose; Xanthosine; Lipoprotein; Maltotriose; Maltodextrin; Oleandomycin; Isomaltotriose; Digalacturonate; 2-Aminoethylphosphonate; Galactose oligosaccharide; Methyl beta-D-galactoside; (E)-4-(Trimethylammonio)but-2-enoate; Octopine; Ciprofloxacin; Melibiose; Deoxyinosine; Vitamin B12; Fe(III)hydroxamate; Fe(III)dicitrate; Fe-enterobactin; Molybdate; Norfloxacin; Capsular polysaccharide; Lipo-oligosaccharide; Teichoic acid; Hemine; Sparfloxacin; Moxifloxacin; Polymyxin B; Colistin sulfate; Fe2+; Fe3+; Alkanesulfonate; Coelichelin; AI-2; Mannopine; Nickel(2+); N-Formyl-4-amino-5-aminomethyl-2-methylpyrimidine; alpha-1,5-L-Arabinobiose; alpha-1,5-L-Arabinotriose; alpha-1,5-L-Arabinotetraose; Aldotetraouronic acid; Tungstate; D-Galactofuranose; S-Methyl-L-cysteine; Maltotetraose

Name of this pathway: ABC transporters - Microbacterium sp. PAMC 28756
KEGG pathway mip02010
Class: Environmental Information Processing > Membrane transport

The ATP-binding cassette (ABC) transporters form one of the largest known protein families, and are widespread in bacteria, archaea, and eukaryotes. They couple ATP hydrolysis to active transport of a wide variety of substrates such as ions, sugars, lipids, sterols, peptides, proteins, and drugs. The structure of a prokaryotic ABC transporter usually consists of three components; typically two integral membrane proteins each having six transmembrane segments, two peripheral proteins that bind and hydrolyze ATP, and a periplasmic (or lipoprotein) substrate-binding protein. Many of the genes for the three components form operons as in fact observed in many bacterial and archaeal genomes. On the other hand, in a typical eukaryotic ABC transporter, the membrane spanning protein and the ATP-binding protein are fused, forming a multi-domain protein with the membrane-spanning domain (MSD) and the nucleotide-binding domain (NBD).
